AGORA2 Escherichia coli STEC MHI813: Starch and sucrose metabolism
Organism: Escherichia coli STEC MHI813
20 reactions and 15 genes.

1. Amylomaltase (maltotriose) (AMALT1), EC 2.4.1.25
   Maltose + maltotriose => D-glucose + Maltotetraose  (cytosol)
   Genes: BD16_RS06230
   MetaNetX MNXR94163

2. Maltose phosphorylase (MLTP4), EC 2.4.1.8
   Maltose + phosphate <=> beta D-Glucose 1-phosphate + D-glucose  (cytosol)
   Genes: BD16_RS16540 and BD16_RS16540
   MetaNetX MNXR93724

3. alpha,alpha-Trehalose:orthophosphate beta-D-glucosyltransferase (TREGLUDR2), EC 2.4.1.64
   phosphate + Trehalose <=> beta D-Glucose 1-phosphate + D-glucose  (cytosol)
   Genes: BD16_RS16540 and BD16_RS16540
   MetaNetX MNXR93767

4. Amylomaltase (maltotetraose) (AMALT2), EC 2.4.1.25
   Maltose + Maltotetraose => D-glucose + maltopentaose  (cytosol)
   Genes: BD16_RS06230
   MetaNetX MNXR94164

5. Amylomaltase (maltopentaose) (AMALT3), EC 2.4.1.25
   Maltose + maltopentaose => D-glucose + Maltohexaose  (cytosol)
   Genes: BD16_RS06230
   MetaNetX MNXR94165

6. Amylomaltase (maltohexaose) (AMALT4), EC 2.4.1.25
   Maltose + Maltohexaose => D-glucose + maltoheptaose  (cytosol)
   Genes: BD16_RS06230
   MetaNetX MNXR94166

7. Maltodextrin phosphorylase (maltoheptaose) (MLTP3), EC 2.4.1.1
   maltoheptaose + phosphate <=> D-Glucose 1-phosphate + Maltohexaose  (cytosol)
   Genes: BD16_RS06225
   MetaNetX MNXR39736

8. Maltodextrin phosphorylase (maltopentaose) (MLTP1), EC 2.4.1.1
   maltopentaose + phosphate <=> D-Glucose 1-phosphate + Maltotetraose  (cytosol)
   Genes: BD16_RS06225
   MetaNetX MNXR83380

9. Maltodextrin phosphorylase (maltohexaose) (MLTP2), EC 2.4.1.1
   Maltohexaose + phosphate <=> D-Glucose 1-phosphate + maltopentaose  (cytosol)
   Genes: BD16_RS06225
   MetaNetX MNXR39735

10. 1,4-beta-D-Glucan glucohydrolase, reversible (BGLAr), EC 3.2.1.21
   cellobiose + H2O <=> 2 beta D-glucose  (cytosol)
   Genes: BD16_RS12745
   MetaNetX MNXR14507

11. glycogen synthase (ADPGlc) (GLCS1), EC 2.4.1.21
   ADP alpha-D-glucoside(2-) => ADP + Glycogen + H+  (cytosol)
   Genes: BD16_RS06160
   MetaNetX MNXR80378

12. glycogen phosphorylase (GLCP)
   Glycogen + phosphate => D-Glucose 1-phosphate  (cytosol)
   Genes: BD16_RS06225 or BD16_RS06165
   MetaNetX MNXR93939

13. Alpha-Glucosidase (MALT), EC 3.2.1.20
   H2O + Maltose => 2 D-glucose  (cytosol)
   Genes: BD16_RS21890
   KEGG R00028; MetaNetX MNXR101350

14. maltose-6-phosphate hydrolase (MALT6PH), EC 3.2.1.122
   H2O + Maltose 6-phosphate => D-Glucose 6-phosphate + D-glucose  (cytosol)
   Genes: BD16_RS04700
   MetaNetX MNXR93691

15. alpha,alpha-trehalose-phosphate synthase (UDP-forming) (TRE6PS), EC 2.4.1.15
   D-Glucose 6-phosphate + UDPglucose => H+ + alpha,alpha-Trehalose 6-phosphate + UDP  (cytosol)
   Genes: BD16_RS14070
   MetaNetX MNXR69996

16. trehalose-6-phosphate hydrolase (TRE6PH), EC 3.2.1.93
   H2O + alpha,alpha-Trehalose 6-phosphate => D-Glucose 6-phosphate + D-glucose  (cytosol)
   Genes: BD16_RS01730
   MetaNetX MNXR93690

17. trehalose-phosphatase (TRE6PP), EC 3.1.3.12
   H2O + alpha,alpha-Trehalose 6-phosphate => phosphate + Trehalose  (cytosol)
   Genes: BD16_RS14065
   MetaNetX MNXR5121

18. Alpha, Alpha-Trehalase (TREH), EC 3.2.1.28
   H2O + Trehalose => 2 D-glucose  (cytosol)
   Genes: BD16_RS17570 or BD16_RS05605
   KEGG R06103; MetaNetX MNXR95163

19. maltose O-acetyltransferase (MALTATr), EC 2.3.1.79
   Acetyl-CoA + Maltose <=> Acetyl-maltose + CoA  (cytosol)
   Genes: BD16_RS21605
   MetaNetX MNXR3392

20. UDPglucose Pyrophosphohydrolase (UDPGP), EC 3.6.1.45, 3.6.1.8, 3.6.1.9
   H2O + UDPglucose => D-Glucose 1-phosphate + 2 H+ + UMP  (cytosol)
   Genes: BD16_RS21500
   KEGG R00287; MetaNetX MNXR105070

Genes: BD16_RS06230, BD16_RS12745, BD16_RS06225, BD16_RS06165, BD16_RS06160, BD16_RS21890, BD16_RS04700, BD16_RS21605, BD16_RS16540, BD16_RS01730, BD16_RS14065, BD16_RS14070, BD16_RS17570, BD16_RS05605, BD16_RS21500